Transport, Outer Membrane Porin in Alloiococcus otitis ATCC 51267
Subsystem of EMBL GEMs Alloiococcus otitis ATCC 51267, a genome-scale metabolic model of Alloiococcus otitis ATCC 51267. It holds 25 reactions.
The model file names no subsystems; reactions are grouped by the subsystem or pathway that their identifiers have in BiGG, VMH, KEGG or MetaCyc, so a group may be only a fragment of its pathway.

1. 23cAMP transport via diffusion (extracellular to periplasm)
   2',3'-Cyclic AMP [extracellular space] <=> 2',3'-Cyclic AMP [periplasm]

2. 23cCMP transport via diffusion (extracellular to periplasm)
   2',3'-Cyclic CMP [extracellular space] <=> 2',3'-Cyclic CMP [periplasm]

3. 23cGMP transport via diffusion (extracellular to periplasm)
   2',3'-Cyclic GMP [extracellular space] <=> 2',3'-Cyclic GMP [periplasm]

4. 23cUMP transport via diffusion (extracellular to periplasm)
   2',3'-Cyclic UMP [extracellular space] <=> 2',3'-Cyclic UMP [periplasm]

5. L-arginine transport via diffusion (extracellular to periplasm)
   L-Arginine [extracellular space] <=> L-Arginine [periplasm]

6. Chloride (Cl-1) transport via diffusion (extracellular to periplasm)
   Chloride [extracellular space] <=> Chloride [periplasm]

7. L-carnitine transport via diffusion (extracellular to periplasm)
   L-Carnitine [extracellular space] <=> L-Carnitine [periplasm]

8. Cytidine transport via diffusion (extracellular to periplasm)
   Cytidine [extracellular space] <=> Cytidine [periplasm]

9. Iron (II) transport via diffusion (extracellular to periplasm)
   Fe2+ [extracellular space] <=> Fe2+ [periplasm]

10. Iron (III) transport via diffusion (extracellular to periplasm)
   Fe3+ [extracellular space] <=> Fe3+ [periplasm]

11. Glycero-3-phosphoethanolamine transport via diffusion (extracellular to periplasm)
   Sn-Glycero-3-phosphoethanolamine [extracellular space] <=> Sn-Glycero-3-phosphoethanolamine [periplasm]

12. Gamma-butyrobetaine transport via diffusion (extracellular to periplasm)
   Gamma-butyrobetaine [extracellular space] <=> Gamma-butyrobetaine [periplasm]

13. L-glutamine transport via diffusion (extracellular to periplasm)
   L-Glutamine [extracellular space] <=> L-Glutamine [periplasm]

14. Guanosine transport via diffusion (extracellular to periplasm)
   Guanosine [extracellular space] <=> Guanosine [periplasm]

15. H2O transport via diffusion (extracellular to periplasm)
   H2O [extracellular space] <=> H2O [periplasm]
   Genes: none (spontaneous)

16. Hexanoate transport via diffusion (extracellular to periplasm)
   Hexanoate (n-C6:0) [extracellular space] <=> Hexanoate (n-C6:0) [periplasm]

17. Inositol transport via diffusion (extracellular to periplasm)
   Myo-Inositol [extracellular space] <=> Myo-Inositol [periplasm]

18. Potassium transport via diffusion (extracellular to periplasm)
   Potassium [extracellular space] <=> Potassium [periplasm]

19. Magnesium (Mg+2) transport via diffusion (extracellular to periplasm)
   Magnesium [extracellular space] <=> Magnesium [periplasm]

20. Ammonia transport via diffusion (extracellular to periplasm)
   Ammonium [extracellular space] <=> Ammonium [periplasm]
   Genes: none (spontaneous)

21. Putrescine transport via diffusion (extracellular to periplasm)
   Putrescine [extracellular space] <=> Putrescine [periplasm]

22. Ribose transport via diffusion (extracellular to periplasm)
   D-Ribose [extracellular space] <=> D-Ribose [periplasm]

23. Sucrose transport transport via diffusion (extracellular to periplasm)
   Sucrose [extracellular space] <=> Sucrose [periplasm]

24. Sucrose transport via permease
   Sucrose [periplasm] => Sucrose [cytosol]

25. Trehalose transport via diffusion (extracellular to periplasm)
   Trehalose [extracellular space] <=> Trehalose [periplasm]